Methane metabolism in Streptomyces coelicolor A3(2)
Subsystem of Sco-GEM (hongzhonglu/AlphaGEM), a genome-scale metabolic model of Streptomyces coelicolor A3(2). It holds 4 reactions and 8 genes.
The model file names no subsystems; reactions are grouped by the subsystem or pathway that their identifiers have in BiGG, VMH, KEGG or MetaCyc, so a group may be only a fragment of its pathway.

1. 2-phospho-3-sulfolactate phosphohydrolase (rhea_23413_c), EC 3.1.3.71
   (2R)-phospho-3-sulfolactate + H2O → (2R)-3-sulfolactate + Phosphate  (cytoplasm)
   Genes: comB [SCO7611]
   Rhea 23416; KEGG R05789; MetaNetX MNXR109837

2. 4-hydroxyphenylpyruvate:5-amino-6-(D-ribitylamino)uracil 4-hydroxybenzyltransferase (rhea_27373_c), EC 2.5.1.77
   3-(4-Hydroxyphenyl)pyruvate + 4-(1-D-Ribitylamino)-5-aminouracil + 2 S-Adenosyl-L-methionine + H2O ⇌ 2 5'-Deoxyadenosine + 7,8-Didemethyl-8-hydroxy-5-deazariboflavin + 2 H+ + 2 L-Methionine + Ammonium + Oxalate  (cytoplasm)
   Genes: fbiC [SCO4429]
   Rhea 27376; KEGG R09396; MetaNetX MNXR112824

3. carbon monoxide dehydrogenase (ferredoxin);carbon-monoxide dehydrogenase (rhea_17826_c), EC 1.2.7.4
   carbonmonoxide + H2O + 2 Oxidized ferredoxin ⇌ 2 H+ + CO2 + 2 Reduced ferredoxin  (cytoplasm)
   Genes: SCO2940 or SCO2941 or SCO6170 or SCO6171 or SCO6172
   Rhea 17829; KEGG R07157; MetaNetX MNXR114963

4. formate dehydrogenase (rhea_15985_c), EC 1.17.1.9
   Formate + NAD+ ⇌ CO2 + NADH  (cytoplasm)
   Genes: SCO6561
   Rhea 15988; KEGG R00519; MetaNetX MNXR99475